Ruminococcus gnavus ATCC 29149 (cgj-tang/MAMBO_MCMC_run): Pyrimidine synthesis
Organism: Mediterraneibacter gnavus ATCC 29149
12 reactions and 2 genes.
The model file names no subsystems; reactions are grouped by the subsystem or pathway that their identifiers have in BiGG, VMH, KEGG or MetaCyc, so a group may be only a fragment of its pathway.

- Orotate + 5-Phospho-alpha-D-ribose 1-diphosphate -> Orotidine 5'-phosphate + Diphosphate in the cytosol. Orotidine-5'-phosphate pyrophosphate phosphoribosyltransferase (EC 2.4.2.10), encoded by 411470.6.peg.2238.
- Cytidine + dCTP -> CMP + dCDP + proton in the cytosol. cytidine kinase (dCTP:Cytidine) (EC 2.7.1.48), encoded by 0000000.0.peg.1868.
- Cytidine + dUTP -> CMP + dUDP + proton in the cytosol. cytidine kinase (dUTP:Cytidine) (EC 2.7.1.48), encoded by 0000000.0.peg.1868.
- Cytidine + dATP -> CMP + dADP + proton in the cytosol. cytidine kinase (dATP:Cytidine) (EC 2.7.1.48), encoded by 0000000.0.peg.1868.
- Cytidine + dGTP -> CMP + dGDP + proton in the cytosol. cytidine kinase (dGTP:Cytidine) (EC 2.7.1.48), encoded by 0000000.0.peg.1868.
- Cytidine + dTTP -> CMP + dTDP + proton in the cytosol. cytidine kinase (dTTP:Cytidine) (EC 2.7.1.48), encoded by 0000000.0.peg.1868.
- Uridine + UTP -> proton + UDP + UMP in the cytosol. uridine kinase (UTP:Uridine) (EC 2.7.1.48), encoded by 0000000.0.peg.1868.
- dCTP + Uridine -> dCDP + proton + UMP in the cytosol. uridine kinase (dCTP:Uridine) (EC 2.7.1.48), encoded by 0000000.0.peg.1868.
- dUTP + Uridine -> dUDP + proton + UMP in the cytosol. uridine kinase (dUTP:Uridine) (EC 2.7.1.48), encoded by 0000000.0.peg.1868.
- dATP + Uridine -> dADP + proton + UMP in the cytosol. uridine kinase (dATP:Uridine) (EC 2.7.1.48), encoded by 0000000.0.peg.1868.
- dGTP + Uridine -> dGDP + proton + UMP in the cytosol. uridine kinase (dGTP:Uridine) (EC 2.7.1.48), encoded by 0000000.0.peg.1868.
- dTTP + Uridine -> dTDP + proton + UMP in the cytosol. uridine kinase (dTTP:Uridine) (EC 2.7.1.48), encoded by 0000000.0.peg.1868.

Genes: 411470.6.peg.2238, 0000000.0.peg.1868